MegaModel for ASV00081 from 2 GCFs (ModelSEED/ProjectNotebooks): Pyrimidine synthesis
Organism: an organism or community that the file does not name
12 reactions and 2 genes.
The model file names no subsystems; reactions are grouped by the subsystem or pathway that their identifiers have in BiGG, VMH, KEGG or MetaCyc, so a group may be only a fragment of its pathway.

reaction | equation | compartment | EC | gene rule | PMID
Orotidine-5-phosphate pyrophosphate phosphoribosyltransferase | Orotate + 5-Phospho-alpha-D-ribose 1-diphosphate -> Orotidine 5-phosphate + Diphosphate | cytosol | 2.4.2.10 | 1120974.3.2415_13.peg | -
cytidine kinase (dCTP:Cytidine) | Cytidine + dCTP -> CMP + dCDP + H+ | cytosol | 2.7.1.48 | g.29550.CDS.1827 | -
cytidine kinase (dUTP:Cytidine) | Cytidine + dUTP -> dUDP + CMP + H+ | cytosol | 2.7.1.48 | g.29550.CDS.1827 | -
cytidine kinase (dATP:Cytidine) | Cytidine + dATP -> CMP + dADP + H+ | cytosol | 2.7.1.48 | g.29550.CDS.1827 | -
cytidine kinase (dGTP:Cytidine) | Cytidine + dGTP -> CMP + dGDP + H+ | cytosol | 2.7.1.48 | g.29550.CDS.1827 | -
cytidine kinase (dTTP:Cytidine) | Cytidine + dTTP -> CMP + dTDP + H+ | cytosol | 2.7.1.48 | g.29550.CDS.1827 | -
uridine kinase (UTP:Uridine) | Uridine + UTP -> H+ + UDP + UMP | cytosol | 2.7.1.48 | g.29550.CDS.1827 | -
uridine kinase (dCTP:Uridine) | dCTP + Uridine -> dCDP + H+ + UMP | cytosol | 2.7.1.48 | g.29550.CDS.1827 | -
uridine kinase (dUTP:Uridine) | dUTP + Uridine -> dUDP + H+ + UMP | cytosol | 2.7.1.48 | g.29550.CDS.1827 | -
uridine kinase (dATP:Uridine) | dATP + Uridine -> dADP + H+ + UMP | cytosol | 2.7.1.48 | g.29550.CDS.1827 | -
uridine kinase (dGTP:Uridine) | dGTP + Uridine -> dGDP + H+ + UMP | cytosol | 2.7.1.48 | g.29550.CDS.1827 | -
uridine kinase (dTTP:Uridine) | dTTP + Uridine -> dTDP + H+ + UMP | cytosol | 2.7.1.48 | g.29550.CDS.1827 | -

Genes: 1120974.3.2415_13.peg, g.29550.CDS.1827